One subsystem of 727.972 (emmamglass/PATHGENN), a genome-scale metabolic model of Haemophilus influenzae: 10 reactions and 14 genes.
The model file names no subsystems; reactions are grouped by the subsystem or pathway that their identifiers have in BiGG, VMH, KEGG or MetaCyc, so a group may be only a fragment of its pathway.
Gene identifiers with a prefix, such as lst:LSS_02669, appear to be sequence matches in KEGG and can belong to other species.

- ps_BS + H+ <-> Phosphatidylethanolamine + CO2 in the cytosol. Phsophatidyl-L-serine carboxy-lyase (EC 4.1.1.65), encoded by lst:LSS_02669 or hin:HI0160 or lwl:FHG68_12300.
- 1,2-diacyl-sn-glycerol 3-phosphate + CTP <-> CDP-diacylglycerol + PPi in the cytosol. CTP:phosphatidate cytidyltransferase (EC 2.7.7.41), encoded by hiw:NTHI477_00792.
- Glycerol-3-phosphate + CDP-diacylglycerol <-> CMP + H+ + Phosphatidylglycerophosphate in the cytosol. CDPdiacylglycerol:sn-glycerol-3-phosphate 3-phosphatidyltransferase (EC 2.7.8.5), encoded by hit:NTHI0213.
- Phosphatidylglycerophosphate + H2O <-> Phosphatidylglycerol + Phosphate in the cytosol. Phosphatidylglycerophosphate phosphohydrolase (EC 3.1.3.27), encoded by hit:NTHI1619 or hiu:HIB_02630.
- 2 Phosphatidylglycerol <-> Cardiolipin + Glycerol in the cytosol. cardiolipin synthase (EC 2.7.8.-), encoded by xph:XppCFBP6546_13635.
- Glycerophosphoethanolamine + H2O -> Aminoethanol + H+ + Glycerol-3-phosphate in the cytosol. Glycerophosphodiester phosphodiesterase (Glycerophosphoethanolamine) (EC 3.1.4.2, 3.1.4.46), encoded by hiu:HIB_08180 or hil:HICON_08010.
- FAD + Glycerol-3-phosphate <-> Glycerone-phosphate + FADH2 in the cytosol. RXN-6841 (EC 1.1.5.3, 1.1.99.5), encoded by hin:HI0683 or hiu:HIB_08150 or hiu:HIB_08140.
- NAD + Glycerol-3-phosphate <-> NADH + H+ + Glycerone-phosphate in the cytosol. 1.1.1.8-RXN (EC 1.1.1.94), encoded by hit:NTHI0860.
- NADP + Glycerol-3-phosphate <-> NADPH + H+ + Glycerone-phosphate in the cytosol. Glycerol-3-Phosphate Dehydrogenase (Nad(P)+)-(Nadp) (EC 1.1.1.94), encoded by hit:NTHI0860.
- Glycerophosphocholine + H2O -> Choline + H+ + Glycerol-3-phosphate in the cytosol. Sn-Glycero-3-Phosphocholine Glycerophosphohydrolase (EC 3.1.4.2, 3.1.4.46), encoded by hiu:HIB_08180 or hil:HICON_08010.

Subsystem: Glycerophospholipid metabolism